Propanoate metabolism in Mahella australiensis 50-1 BON
Subsystem of KBase model GCF_000213255.1, a genome-scale metabolic model of Mahella australiensis 50-1 BON. It holds 8 reactions and 9 genes.
The model file names no subsystems; reactions are grouped by the subsystem or pathway that their identifiers have in BiGG, VMH, KEGG or MetaCyc, so a group may be only a fragment of its pathway.

reaction | equation | compartment | EC | gene rule | PMID
rxn00671_c0: 2-Methyl-3-oxopropanoate:NAD+ oxidoreductase (CoA-propanoylating) | NAD + CoA + 3-Oxo-2-methylpropanoate <-> NADH + CO2 + Propionyl-CoA | cytosol | 1.2.1.27 | MAHAU_RS13570 | -
rxn04794_c0: propanoyl-CoA:formate C-propanoyltransferase | CoA + 2-Oxobutyrate <-> Formate + Propionyl-CoA | cytosol | 2.3.1.-, 2.3.1.54 | MAHAU_RS11540 and MAHAU_RS06650 | -
rxn00670_c0: propanoyl-CoA:phosphate propanoyltransferase | Phosphate + Propionyl-CoA <-> CoA + Propionyl phosphate | cytosol | 2.3.1.-, 2.3.1.222, 2.3.1.8 | MAHAU_RS08445 | -
rxn00985_c0: ATP:propanoate phosphotransferase | ATP + Propionate <-> ADP + Propionyl phosphate | cytosol | 2.7.2.1, 2.7.2.15 | MAHAU_RS08440 and MAHAU_RS04050 and MAHAU_RS04105 | -
rxn00669_c0: Propanoate:CoA ligase (ADP-forming) | ATP + CoA + Propionate <-> ADP + Phosphate + Propionyl-CoA | cytosol | 6.2.1.13 | MAHAU_RS02425 | -
rxn00748_c0: glycerone-phosphate phosphate-lyase (methylglyoxal-forming) | Glycerone-phosphate -> Phosphate + 2-Oxopropanal | cytosol | 4.2.3.3 | MAHAU_RS05055 | -
rxn00986_c0: ATP:propanoate adenylyltransferase | PPi + Propionyladenylate -> ATP + Propionate | cytosol | 6.2.1.1, 6.2.1.17 | MAHAU_RS02425 | -
rxn00675_c0: Propionyladenylate:CoA propionyltransferase | CoA + Propionyladenylate -> AMP + H+ + Propionyl-CoA | cytosol | 6.2.1.1, 6.2.1.17 | MAHAU_RS02425 | -